One subsystem of SRR22360828_bin.6 (ParkinsonLab/Chicken_microbiome), a genome-scale metabolic model of an organism or community that the file does not name: 4 reactions and 2 genes.

- 2-Oxoglutarate + L-Tryptophan <=> L-Glutamate + Indolepyruvate in the cytosol. L-Tryptophan:2-oxoglutarate aminotransferase (EC 2.6.1.1, 2.6.1.57, 2.6.1.27), encoded by k141_32762_623_1786. KEGG R00684; MetaNetX MNXR104947.
- 2-Oxoglutarate + L-Phenylalanine <=> L-Glutamate + Phenylpyruvate in the cytosol. L-Phenylalanine:2-oxoglutarate aminotransferase (EC 2.6.1.1, 2.6.1.57, 2.6.1.27), encoded by k141_32762_623_1786. MetaNetX MNXR102631.
- 2-Oxoglutarate + 5-Hydroxy-L-tryptophan <=> L-Glutamate + 5-Hydroxyindolepyruvate in the cytosol. 5-Hydroxy-L-tryptophan:2-oxoglutarate aminotransferase (EC 2.6.1.1, 2.6.1.57, 2.6.1.27), encoded by k141_32762_623_1786. MetaNetX MNXR107675.
- Chorismate => Prephenate in the cytosol. Chorismate pyruvatemutase (EC 5.4.99.5), encoded by k141_5302_1169_339. KEGG R01715; MetaNetX MNXR96708.

Genes: k141_32762_623_1786, k141_5302_1169_339

Subsystem: L-phenylalanine biosynthesis I